Sulfur Metabolism (SMP0425504)

Organism: [Clostridium] innocuum 2959
Category: Metabolite Pathway / Metabolic
Propagated by homology from SMP0000939

Summary:
The sulfur metabolism pathway starts in three possible ways. The first is the uptake of sulfate through an active transport reaction via a sulfate transport system containing an ATP-binding protein which hydrolyses ATP. Sulfate is converted by the sulfate adenylyltransferase enzymatic complex to adenosine phosphosulfate through the addition of adenine from a molecule of ATP, along with one phosphate group. Adenosine phosphosulfate is further converted to phoaphoadenosine phosphosulfate through an ATP hydrolysis and dehydrogenation reaction by the adenylyl-sulfate kinase. Phoaphoadenosine phosphosulfate is finally dehydrogenated and converted to sulfite by phosphoadenosine phosphosulfate reductase. This reaction requires magnesium, and adenosine 3',5'-diphosphate is the bi-product. A thioredoxin is also oxidized. Sulfite can also be produced from the dehydrogenation of cyanide along with the conversion of thiosulfate to thiocyanate by the thiosulfate sulfurtransferase enzymatic complex. Sulfite next undergoes a series of reactions that lead to the production of pyruvic acid, which is a precursor for pathways such as gluconeogenesis. The first reaction in this series is the conversion of sulfite to hydrogen sulfide through hygrogenation and the deoxygenation of sulfite to form a water molecule. The reaction is catalyzed by the sulfite reductase [NADPH] flavoprotein alpha and beta components. Siroheme, 4Fe-4S, flavin mononucleotide, and FAD function as cofactors or prosthetic groups. Hydrogen sulfide next undergoes dehydrogenation in a reversible reaction to form L-Cysteine and acetic acid, via the cysteine synthase complex and the coenzyme pyridoxal 5'-phosphate. L-Cysteine is dehydrogenated and converted to 2-aminoacrylic acid (a bronsted acid) and hydrogen sulfide(which may be reused) by a larger enzymatic complex composed of cysteine synthase A/B, protein malY, cystathionine-β-lyase, and tryptophanase, along with the coenzyme pyridoxal 5'-phosphate. 2-aminoacrylic acid isomerizes to 2-iminopropanoate, which along with a water molecule and a hydrogen ion is lastly converted to pyruvic acid and ammonium in a spontaneous fashion. The second possible initial starting point for sulfur metabolism is the import of taurine(an alternate sulfur source) into the cytoplasm via the taurine ABC transporter complex. Taurine, oxoglutaric acid, and oxygen are converted to sulfite by the alpha-ketoglutarate-dependent taurine dioxygenase. Carbon dioxide, succinic acid, and aminoacetaldehyde are bi-products of this reaction. Sulfite next enters pyruvic acid synthesis as already described. The third variant of sulfur metabolism starts with the import of an alkyl sulfate into the cytoplasm via an aliphatic sulfonate ABC transporter complex which hydrolyses ATP. The alkyl sulfate is dehydrogenated and along with oxygen is converted to sulfite and an aldehyde by the FMNH2-dependent alkanesulfonate monooxygenase enzyme. Water and flavin mononucleotide(which is used in a subsequent reaction as a prosthetic group) are also produced. Sulfite is next converted to pyruvic acid by the process already described.